One subsystem of 860.19 (emmamglass/PATHGENN), a genome-scale metabolic model of Fusobacterium periodonticum: 5 reactions and 8 genes.
The model file names no subsystems; reactions are grouped by the subsystem or pathway that their identifiers have in BiGG, VMH, KEGG or MetaCyc, so a group may be only a fragment of its pathway.
Identifiers like pvi:Cvib_0695 are KEGG genes, often of other species, which seem to stand in for this genome's matching genes.

1. Protein-N(pai)-phosphohistidine:sugar N(pai)-phosphotransferase, EC 2.7.1.69
   D-Fructose + Protein N-pros-phosphohistidine <=> D-fructose-1-phosphate + Protein histidine  (cytosol)
   Genes: pvi:Cvib_0695 or fpei:C4N17_01835 or fnu:FN1491

2. Fructose-1-Phosphate Kinase, EC 2.7.1.56
   ATP + D-fructose-1-phosphate <=> ADP + H+ + D-fructose-1,6-bisphosphate  (cytosol)
   Genes: fpei:C4N17_01830

3. D-Fructose 1-phosphate D-glyceraldehyde-3-phosphate-lyase, EC 4.1.2.13
   D-fructose-1-phosphate <=> Glycerone-phosphate + D-Glyceraldehyde  (cytosol)
   Genes: fpei:C4N17_01975

4. Protein-N(pai)-phosphohistidine:sugar N(pai)-phosphotransferase, EC 2.7.1.69
   D-Mannitol + Protein N-pros-phosphohistidine <=> 1-O-phosphonato-D-mannitol + Protein histidine  (cytosol)
   Genes: dat:HRM2_08670

5. D-Allose-6-Phosphate Aldose-Ketose-Isomerase, EC 5.3.1.-
   D-Allose 6-phosphate <=> Allulose 6-phosphate  (cytosol)
   Genes: pcay:FRD00_24375 or fpei:C4N17_00520

Genes: pvi:Cvib_0695, fpei:C4N17_01835, fnu:FN1491, pcay:FRD00_24375, fpei:C4N17_00520, dat:HRM2_08670, fpei:C4N17_01830, fpei:C4N17_01975

Subsystem: Fructose and mannose metabolism